Metabolic pathways - Arcanobacterium buesumense (part 4 of 4)
KEGG pathway arca01100
Organism: Arcanobacterium buesumense (Prokaryotes > Bacteria > Actinomycetota > Arcanobacterium)
Genes are placed on KEGG's reference pathway by orthology. The organism may not use every step.

Further reactions:
Triacylated phosphatidyl-myo-inositol monomannoside <=> Triacylated phosphatidyl-myo-inositol dimannoside. GDP-D-mannose + Triacylated phosphatidyl-myo-inositol monomannoside <=> GDP + Triacylated phosphatidyl-myo-inositol dimannoside (R12041, EC 2.4.1.346). Catalysed by phosphatidyl-myo-inositol dimannoside synthase: HC352_05320.
Phosphatidyl-myo-inositol monomannoside <=> Phosphatidyl-myo-inositol dimannoside. GDP-D-mannose + Phosphatidyl-myo-inositol monomannoside <=> GDP + Phosphatidyl-myo-inositol dimannoside (R12040, EC 2.4.1.346). Catalysed by phosphatidyl-myo-inositol dimannoside synthase: HC352_05320.
2-Polyprenyl-6-methoxy-1,4-benzoquinone <=> 2-Polyprenyl-3-methyl-6-methoxy-1,4-benzoquinone. 2-Polyprenyl-6-methoxy-1,4-benzoquinone + S-Adenosyl-L-methionine <=> 2-Polyprenyl-3-methyl-6-methoxy-1,4-benzoquinone + S-Adenosyl-L-homocysteine (R08774). Catalysed by demethylmenaquinone methyltransferase / 2-methoxy-6-polyprenyl-1,4-benzoquinol methylase: HC352_01410.
Links Ubiquinol and Ubiquinone. 2 Ubiquinol + Oxygen + 4 H+ <=> 2 Ubiquinone + 2 H2O + 4 H+ (R11325, EC 7.1.1.7). Catalysed by cytochrome bd ubiquinol oxidase subunit I: HC352_05205; cytochrome bd ubiquinol oxidase subunit II: cydB (HC352_05210).
meso-2,6-Diaminoheptanedioate <=> UDP-N-acetylmuramoyl-L-alanyl-gamma-D-glutamyl-meso-2,6-diaminopimelate. ATP + UDP-N-acetylmuramoyl-L-alanyl-D-glutamate + meso-2,6-Diaminoheptanedioate <=> ADP + Orthophosphate + UDP-N-acetylmuramoyl-L-alanyl-gamma-D-glutamyl-meso-2,6-diaminopimelate (R02788, EC 6.3.2.13). Catalysed by UDP-N-acetylmuramoyl-L-alanyl-D-glutamate--2,6-diaminopimelate ligase: HC352_03190.
UDP-N-acetylmuramoyl-L-alanyl-gamma-D-glutamyl-meso-2,6-diaminopimelate <=> UDP-N-acetylmuramoyl-L-alanyl-D-glutamyl-6-carboxy-L-lysyl-D-alanyl-D-alanine. ATP + UDP-N-acetylmuramoyl-L-alanyl-gamma-D-glutamyl-meso-2,6-diaminopimelate + D-Alanyl-D-alanine <=> ADP + Orthophosphate + UDP-N-acetylmuramoyl-L-alanyl-D-glutamyl-6-carboxy-L-lysyl-D-alanyl-D-alanine (R04617, EC 6.3.2.10). Catalysed by UDP-N-acetylmuramoyl-tripeptide--D-alanyl-D-alanine ligase: HC352_03195.
UDP-N-acetylmuramoyl-L-alanyl-D-glutamyl-6-carboxy-L-lysyl-D-alanyl-D-alanine <=> Undecaprenyl-diphospho-N-acetylmuramoyl-L-alanyl-D-glutamyl-meso-2,6-diaminopimeloyl-D-alanyl-D-alanine. UDP-N-acetylmuramoyl-L-alanyl-D-glutamyl-6-carboxy-L-lysyl-D-alanyl-D-alanine + di-trans,poly-cis-Undecaprenyl phosphate <=> UMP + Undecaprenyl-diphospho-N-acetylmuramoyl-L-alanyl-D-glutamyl-meso-2,6-diaminopimeloyl-D-alanyl-D-alanine (R05630, EC 2.7.8.13). Catalysed by phospho-N-acetylmuramoyl-pentapeptide-transferase: HC352_03200.
Undecaprenyl-diphospho-N-acetylmuramoyl-L-alanyl-D-glutamyl-meso-2,6-diaminopimeloyl-D-alanyl-D-alanine <=> Undecaprenyl-diphospho-N-acetylmuramoyl-(N-acetylglucosamine)-L-alanyl-D-glutamyl-meso-2,6-diaminopimeloyl-D-alanyl-D-alanine. Undecaprenyl-diphospho-N-acetylmuramoyl-L-alanyl-D-glutamyl-meso-2,6-diaminopimeloyl-D-alanyl-D-alanine + UDP-N-acetyl-alpha-D-glucosamine <=> Undecaprenyl-diphospho-N-acetylmuramoyl-(N-acetylglucosamine)-L-alanyl-D-glutamyl-meso-2,6-diaminopimeloyl-D-alanyl-D-alanine + UDP (R05032, EC 2.4.1.227). Catalysed by UDP-N-acetylglucosamine--N-acetylmuramyl-(pentapeptide) pyrophosphoryl-undecaprenol N-acetylglucosamine transferase: murG (HC352_03215).
Sucrose <=> D-Glucose + D-Fructose. Sucrose + H2O <=> D-Fructose + D-Glucose (R00801, EC 3.2.1.20). Catalysed by alpha-glucosidase: HC352_01840.
3-Hydroxyanthranilate <=> Cinnavalininate. 2 3-Hydroxyanthranilate + 4 Oxygen <=> Cinnavalininate + 2 Superoxide + 2 Hydrogen peroxide + 2 H+ (R02670, EC 1.11.1.6). Catalysed by catalase: HC352_06705.
Nicotinate D-ribonucleotide <=> Nicotinate. Nicotinate D-ribonucleotide + Diphosphate + ADP + Orthophosphate <=> Nicotinate + 5-Phospho-alpha-D-ribose 1-diphosphate + ATP + H2O + H+ (R01724, EC 6.3.4.21). Catalysed by nicotinate phosphoribosyltransferase: HC352_05735.
Nicotinate <=> Nicotinamide. Nicotinamide + H2O <=> Nicotinate + Ammonia (R01268, EC 3.5.1.19). Catalysed by nicotinamidase/pyrazinamidase: HC352_07845.
Nicotinate D-ribonucleotide <=> Deamino-NAD+. Deamino-NAD+ + H2O <=> AMP + Nicotinate D-ribonucleotide (R03004, EC 3.6.1.22). Catalysed by NAD+ diphosphatase: nudC (HC352_01990).
Nicotinate D-ribonucleotide <=> Nicotinate D-ribonucleoside. Nicotinate D-ribonucleotide + H2O <=> Nicotinate D-ribonucleoside + Orthophosphate (R03346, EC 3.1.3.5). Catalysed by 5'-nucleotidase: HC352_01170, HC352_06035; 5'-nucleotidase: HC352_06290.
Nicotinate D-ribonucleoside <=> Nicotinate. Nicotinate D-ribonucleoside + Orthophosphate <=> Nicotinate + alpha-D-Ribose 1-phosphate + H+ (R02295, EC 2.4.2.1). Catalysed by purine-nucleoside phosphorylase: HC352_06520; purine-nucleoside phosphorylase: HC352_04900.
NAD+ <=> NADP+. ATP + NAD+ <=> ADP + NADP+ (R00104, EC 2.7.1.23). Catalysed by NAD+ kinase: HC352_04570.
NAD+ <=> NADP+. NADPH + NAD+ + H+ <=> NADP+ + NADH + H+ (R13176, EC 7.1.1.1). Catalysed by proton-translocating NAD(P)+ transhydrogenase subunit alpha: HC352_04845; proton-translocating NAD(P)+ transhydrogenase subunit beta: pntB (HC352_04840).
dGDP <=> dGTP. dGTP + Pyruvate <=> dGDP + Phosphoenolpyruvate (R01858, EC 2.7.1.40). Catalysed by pyruvate kinase: pyk.
dGDP <=> dGMP. ATP + dGMP <=> ADP + dGDP (R02090, EC 2.7.4.8). Catalysed by guanylate kinase: gmk.
dCDP <=> dCMP. ATP + dCMP <=> ADP + dCDP (R01665, EC 2.7.4.25). Catalysed by CMP/dCMP kinase: cmk.
L-Alanine <=> D-Alanine (R00401, EC 5.1.1.1). Catalysed by alanine racemase: alr (HC352_06915).
Indole <=> L-Tryptophan. L-Serine + Indole <=> L-Tryptophan + H2O (R00674, EC 4.2.1.20). Catalysed by tryptophan synthase beta chain: trpB.
O-Phospho-L-serine <=> L-Cysteine. O-Phospho-L-serine + Hydrogen sulfide <=> L-Cysteine + Orthophosphate (R07274, EC 2.5.1.47). Catalysed by cysteine synthase: cysK.
Thymine <=> Thymidine. Thymidine + Orthophosphate <=> Thymine + 2-Deoxy-D-ribose 1-phosphate (R01570, EC 2.4.2.4). Catalysed by thymidine phosphorylase: HC352_06535.
Thymidine <=> dTMP. ATP + Thymidine <=> ADP + dTMP (R01567, EC 2.7.1.21). Catalysed by thymidine kinase: HC352_03665.
dTTP <=> dTMP. dTTP + H2O <=> dTMP + Diphosphate (R11323, EC 3.6.1.-). Catalysed by nucleoside triphosphate pyrophosphatase: HC352_07385.
Thymidine <=> dTMP. dTMP + H2O <=> Thymidine + Orthophosphate (R01569, EC 3.1.3.5). Catalysed by 5'-nucleotidase: HC352_01170, HC352_06035; 5'-nucleotidase: HC352_06290.
Biotin <=> Biotinyl-5'-AMP. ATP + Biotin <=> Diphosphate + Biotinyl-5'-AMP (R01074, EC 6.3.4.15). Catalysed by BirA family transcriptional regulator, biotin operon repressor / biotin---[acetyl-CoA-carboxylase] ligase: HC352_06240.
Biotinyl-5'-AMP <=> Holo-[carboxylase]. Biotinyl-5'-AMP + Apo-[carboxylase] <=> AMP + Holo-[carboxylase] (R05145, EC 6.3.4.15). Catalysed by BirA family transcriptional regulator, biotin operon repressor / biotin---[acetyl-CoA-carboxylase] ligase: HC352_06240.
ADP-glucose <=> alpha-Maltose 1-phosphate. ADP-glucose + D-Glucose 1-phosphate <=> ADP + alpha-Maltose 1-phosphate (R11530, EC 2.4.1.342). Catalysed by alpha-maltose-1-phosphate synthase: glgA (HC352_04480).
alpha-Maltose 1-phosphate <=> Amylose. alpha-Maltose 1-phosphate + Amylose(n) <=> Orthophosphate + Amylose(n+2) (R09994, EC 2.4.99.16). Catalysed by starch synthase (maltosyl-transferring): HC352_01880.
Starch <=> Dextrin. Starch <=> Dextrin + Maltose (R02112, EC 3.2.1.1). Catalysed by maltose alpha-D-glucosyltransferase / alpha-amylase: treS (HC352_01875).
Maltodextrin <=> Maltose. Maltodextrin + H2O <=> Maltose (R11262, EC 3.2.1.1). Catalysed by maltose alpha-D-glucosyltransferase / alpha-amylase: treS.
Maltose <=> D-Glucose. Maltose + H2O <=> 2 D-Glucose (R00028, EC 3.2.1.20). Catalysed by alpha-glucosidase: HC352_01840.
Maltose <=> alpha,alpha-Trehalose (R01557, EC 5.4.99.16). Catalysed by maltose alpha-D-glucosyltransferase / alpha-amylase: treS.
Maltose <=> D-Glucose. Amylose + n D-Glucose <=> n Maltose (R05196, EC 2.4.1.25). Catalysed by 4-alpha-glucanotransferase: malQ.
Maltose <=> alpha-Maltose 1-phosphate. ATP + Maltose <=> ADP + alpha-Maltose 1-phosphate (R09945, EC 2.7.1.175). Catalysed by maltokinase: HC352_01870.
Tetrahydrobiopterin <=> 7,8-Dihydrobiopterin. Tetrahydrobiopterin + NADP+ <=> 7,8-Dihydrobiopterin + NADPH + H+ (R11765, EC 1.5.1.3). Catalysed by dihydrofolate reductase: HC352_02095.
Galactosylceramide <=> GM4. Galactosylceramide + N-Acetylneuraminate <=> GM4 + H2O (R04018, EC 3.2.1.18). Catalysed by sialidase-1: HC352_08555.
Reduced FMN <=> FMN. Reduced FMN + NADP+ <=> FMN + NADPH + H+ (R05706, EC 1.5.1.38). Catalysed by FMN reductase: HC352_03440.
2-Hydroxyhepta-2,4-dienedioate <=> 2,4-Dihydroxyhept-2-enedioate. 2-Hydroxyhepta-2,4-dienedioate + H2O <=> 2,4-Dihydroxyhept-2-enedioate (R06897, EC 4.2.1.-). Catalysed by 2-oxo-hept-3-ene-1,7-dioate hydratase: HC352_07495.
2-Oxohept-3-enedioate <=> 2,4-Dihydroxyhept-2-enedioate. 2-Oxohept-3-enedioate + H2O <=> 2,4-Dihydroxyhept-2-enedioate (R04132, EC 4.2.1.-). Catalysed by 2-oxo-hept-3-ene-1,7-dioate hydratase: HC352_07495.
Molybdoenzyme molybdenum cofactor <=> Guanylyl molybdenum cofactor. Molybdoenzyme molybdenum cofactor + GTP <=> Guanylyl molybdenum cofactor + Diphosphate (R11581, EC 2.7.7.77). Catalysed by molybdenum cofactor guanylyltransferase: HC352_06505.
Propanoate <=> Propanoyl phosphate. ATP + Propanoate <=> ADP + Propanoyl phosphate (R01353, EC 2.7.2.1). Catalysed by acetate kinase: HC352_06815.
D-Tagatose 6-phosphate <=> D-Tagatose 1,6-bisphosphate. D-Tagatose 6-phosphate + ATP <=> D-Tagatose 1,6-bisphosphate + ADP (R03236, EC 2.7.1.11). Catalysed by 6-phosphofructokinase 1: HC352_06650.
D-Tagatose 6-phosphate <=> D-Tagatose 1,6-bisphosphate. CTP + D-Tagatose 6-phosphate <=> CDP + D-Tagatose 1,6-bisphosphate (R03237, EC 2.7.1.11). Catalysed by 6-phosphofructokinase 1: HC352_06650.
D-Tagatose 6-phosphate <=> D-Tagatose 1,6-bisphosphate. UTP + D-Tagatose 6-phosphate <=> UDP + D-Tagatose 1,6-bisphosphate (R03238, EC 2.7.1.11). Catalysed by 6-phosphofructokinase 1: HC352_06650.
D-Tagatose 6-phosphate <=> D-Tagatose 1,6-bisphosphate. ITP + D-Tagatose 6-phosphate <=> IDP + D-Tagatose 1,6-bisphosphate (R03239, EC 2.7.1.11). Catalysed by 6-phosphofructokinase 1: HC352_06650.
Glycerone <=> Glycerone phosphate. Phosphoenolpyruvate + Glycerone <=> Pyruvate + Glycerone phosphate (R01012, EC 2.7.1.121). Catalysed by phosphoenolpyruvate---glycerone phosphotransferase subunit DhaL: dhaL (HC352_02765); phosphoenolpyruvate---glycerone phosphotransferase subunit DhaM: HC352_05765.
L-Glutamate 5-semialdehyde <=> L-Glutamate. L-Glutamate 5-semialdehyde + NAD+ + H2O <=> L-Glutamate + NADH + H+ (R00245, EC 1.2.1.88). Catalysed by RHH-type transcriptional regulator, proline utilization regulon repressor / proline dehydrogenase / delta 1-pyrroline-5-carboxylate dehydrogenase: HC352_04920.
Lactose <=> alpha-D-Glucose + D-Galactose. Lactose + H2O <=> alpha-D-Glucose + D-Galactose (R01678, EC 3.2.1.23). Catalysed by beta-galactosidase: HC352_00955; evolved beta-galactosidase subunit alpha: ebgA (HC352_06060); evolved beta-galactosidase subunit beta: HC352_06055.
Raffinose <=> Sucrose. Raffinose + H2O <=> D-Galactose + Sucrose (R01103, EC 3.2.1.22). Catalysed by alpha-galactosidase: HC352_02695.
Melibiose <=> D-Glucose. Melibiose + H2O <=> D-Galactose + D-Glucose (R01101, EC 3.2.1.22). Catalysed by alpha-galactosidase: HC352_02695.
D-Gal alpha 1->6D-Gal alpha 1->6D-Glucose <=> D-Galactose. D-Gal alpha 1->6D-Gal alpha 1->6D-Glucose + H2O <=> D-Galactose + Melibiose (R05549, EC 3.2.1.22). Catalysed by alpha-galactosidase: HC352_02695.
Raffinose <=> Stachyose. Stachyose + H2O <=> Raffinose + D-Galactose (R03634, EC 3.2.1.22). Catalysed by alpha-galactosidase: HC352_02695.
sn-Glycerol 3-phosphate <=> Glycerol. sn-Glycerol 3-phosphate + H2O <=> Glycerol + Orthophosphate (R00841, EC 3.1.3.21). Catalysed by glycerol-1-phosphatase: HC352_04585.
sn-Glycerol 3-phosphate <=> Glycerol. ATP + Glycerol <=> ADP + sn-Glycerol 3-phosphate (R00847, EC 2.7.1.30). Catalysed by glycerol kinase: glpK (HC352_01280).
sn-Glycerol 3-phosphate <=> Glycerone phosphate. sn-Glycerol 3-phosphate + FAD <=> Glycerone phosphate + FADH2 (R00848, EC 1.1.5.3). Catalysed by glycerol-3-phosphate dehydrogenase: glpA (HC352_01305); glycerol-3-phosphate dehydrogenase subunit B: glpB (HC352_01300); glycerol-3-phosphate dehydrogenase subunit C: HC352_01295.
1,2-Diacyl-sn-glycerol <=> Phosphatidate. ATP + 1,2-Diacyl-sn-glycerol <=> ADP + Phosphatidate (R02240, EC 2.7.1.107). Catalysed by diacylglycerol kinase (ATP): HC352_05030.
N-Acetyl-D-glucosamine 6-phosphate <=> D-Glucosamine 6-phosphate. N-Acetyl-D-glucosamine 6-phosphate + H2O <=> D-Glucosamine 6-phosphate + Acetate (R02059, EC 3.5.1.25). Catalysed by N-acetylglucosamine-6-phosphate deacetylase: HC352_01615.
N-Acetyl-D-glucosamine 6-phosphate <=> N-Acetyl-D-mannosamine 6-phosphate (R02087, EC 5.1.3.9). Catalysed by N-acylglucosamine-6-phosphate 2-epimerase: HC352_01605.
Lactosylceramide <=> Globotriaosylceramide. H2O + Globotriaosylceramide <=> D-Galactose + Lactosylceramide (R05961, EC 3.2.1.22). Catalysed by alpha-galactosidase: HC352_02695.
Globotriaosylceramide <=> Globoside. H2O + Globoside <=> N-Acetyl-D-galactosamine + Globotriaosylceramide (R05963, EC 3.2.1.52). Catalysed by hexosaminidase: HC352_00755.
GM3 <=> GM2. GM2 + H2O <=> GM3 + N-Acetyl-D-galactosamine (R06004, EC 3.2.1.52). Catalysed by hexosaminidase: HC352_00755.
CDP-diacylglycerol <=> Phosphatidylglycerophosphate. CDP-diacylglycerol + sn-Glycerol 3-phosphate <=> CMP + Phosphatidylglycerophosphate (R01801, EC 2.7.8.5). Catalysed by CDP-diacylglycerol---glycerol-3-phosphate 3-phosphatidyltransferase: pgsA (HC352_03070).
Cardiolipin <=> Phosphatidylglycerol. 2 Phosphatidylglycerol <=> Cardiolipin + Glycerol (R07390, EC 2.7.8.-). Catalysed by cardiolipin synthase A/B: HC352_02145.
D-Glucose 6-phosphate <=> D-Glucose. ATP + D-Glucose <=> ADP + D-Glucose 6-phosphate (R00299, EC 2.7.1.2). Catalysed by glucokinase: HC352_00305, HC352_01600.
D-Glucose 6-phosphate <=> D-Fructose 6-phosphate (R00771, EC 5.3.1.9). Catalysed by glucose-6-phosphate isomerase: pgi.
D-Glucose 6-phosphate <=> 1D-myo-Inositol 3-phosphate (R07324, EC 5.5.1.4). Catalysed by myo-inositol-1-phosphate synthase: HC352_00880.
Lactosylceramide <=> Glucosylceramide. Lactosylceramide + H2O <=> Glucosylceramide + D-Galactose (R03355, EC 3.2.1.23). Catalysed by beta-galactosidase: HC352_00955.
Lactosylceramide sulfate <=> Gangliotriaosylceramide-II3 sulfate. Gangliotriaosylceramide-II3 sulfate + H2O <=> Lactosylceramide sulfate + N-Acetyl-D-galactosamine (R12963, EC 3.2.1.52). Catalysed by hexosaminidase: HC352_00755.
Cys-Gly <=> Glycine + L-Cysteine. Cys-Gly + H2O <=> L-Cysteine + Glycine (R00899, EC 3.4.11.1, 3.4.11.2). Catalysed by leucyl aminopeptidase: HC352_03535; aminopeptidase N: pepN (HC352_02350), pepN (HC352_04150).
R-S-Cysteinylglycine <=> S-Substituted L-cysteine. R-S-Cysteinylglycine + H2O <=> S-Substituted L-cysteine + Glycine (R04951, EC 3.4.11.1, 3.4.11.2). Catalysed by leucyl aminopeptidase: HC352_03535; aminopeptidase N: pepN.
ITP <=> IMP. ITP + H2O <=> IMP + Diphosphate (R00720, EC 3.6.1.66). Catalysed by XTP/dITP diphosphohydrolase: rdgB.
ITP <=> IDP. ATP + IDP <=> ADP + ITP (R00722, EC 2.7.4.6). Catalysed by nucleoside-diphosphate kinase: ndk.
Deoxycytidine <=> dCMP. dCMP + H2O <=> Deoxycytidine + Orthophosphate (R01664, EC 3.1.3.5). Catalysed by 5'-nucleotidase: HC352_01170, HC352_06035; 5'-nucleotidase: HC352_06290.
(R)-S-Lactoylglutathione <=> (R)-Lactate. (R)-S-Lactoylglutathione + H2O <=> Glutathione + (R)-Lactate (R01736, EC 3.1.2.6). Catalysed by hydroxyacylglutathione hydrolase: HC352_03940, HC352_07015.
Nicotinamide-beta-riboside <=> Nicotinamide. Nicotinamide-beta-riboside + Orthophosphate <=> Nicotinamide + alpha-D-Ribose 1-phosphate (R02294, EC 2.4.2.1). Catalysed by purine-nucleoside phosphorylase: HC352_06520; purine-nucleoside phosphorylase: HC352_04900.
Nicotinamide-beta-riboside <=> Nicotinamide D-ribonucleotide. Nicotinamide D-ribonucleotide + H2O <=> Nicotinamide-beta-riboside + Orthophosphate (R02323, EC 3.1.3.5). Catalysed by 5'-nucleotidase: HC352_01170, HC352_06035; 5'-nucleotidase: HC352_06290.
Nicotinamide D-ribonucleotide <=> NAD+. NAD+ + H2O <=> AMP + Nicotinamide D-ribonucleotide (R00103, EC 3.6.1.22). Catalysed by NAD+ diphosphatase: nudC.
Nicotinamide D-ribonucleotide <=> NAD+. ATP + Nicotinamide D-ribonucleotide <=> Diphosphate + NAD+ (R00137, EC 2.7.7.18). Catalysed by nicotinate-nucleotide adenylyltransferase: HC352_05170.
Nicotinamide D-ribonucleotide <=> Nicotinate D-ribonucleotide. Nicotinamide D-ribonucleotide + H2O <=> Nicotinate D-ribonucleotide + Ammonia (R02322, EC 3.5.1.42). Catalysed by nicotinamide-nucleotide amidase: HC352_03075.
Deoxycytidine <=> Deoxyuridine. Deoxycytidine + H2O <=> Deoxyuridine + Ammonia (R02485, EC 3.5.4.5). Catalysed by cytidine deaminase: HC352_06540.
Deoxyuridine <=> dUMP. ATP + Deoxyuridine <=> ADP + dUMP (R02099, EC 2.7.1.21). Catalysed by thymidine kinase: HC352_03665.
Deoxyuridine <=> dUMP. dUMP + H2O <=> Deoxyuridine + Orthophosphate (R02102, EC 3.1.3.5). Catalysed by 5'-nucleotidase: HC352_01170, HC352_06035; 5'-nucleotidase: HC352_06290.
Deoxyuridine <=> Uracil. Deoxyuridine + Orthophosphate <=> Uracil + 2-Deoxy-D-ribose 1-phosphate (R02484, EC 2.4.2.4, 2.4.2.1). Catalysed by thymidine phosphorylase: HC352_06535; purine-nucleoside phosphorylase: HC352_06520; purine-nucleoside phosphorylase: HC352_04900.
beta-D-Fructose 6-phosphate <=> alpha-D-Glucose 6-phosphate. alpha-D-Glucose 6-phosphate <=> beta-D-Fructose 6-phosphate (R02740, EC 5.3.1.9). Catalysed by glucose-6-phosphate isomerase: pgi.
2-Deoxy-D-ribose 5-phosphate <=> D-Glyceraldehyde 3-phosphate. 2-Deoxy-D-ribose 5-phosphate <=> D-Glyceraldehyde 3-phosphate + Acetaldehyde (R01066, EC 4.1.2.4). Catalysed by deoxyribose-phosphate aldolase: HC352_06530.
2-Deoxy-D-ribose 5-phosphate <=> Deoxyribose. 2-Deoxy-D-ribose 5-phosphate + ADP <=> Deoxyribose + ATP (R02750, EC 2.7.1.229). Catalysed by deoxyribokinase: rbsK (HC352_08530).
3-Oxoacyl-[acyl-carrier protein] <=> (3R)-3-Hydroxyacyl-[acyl-carrier protein]. (3R)-3-Hydroxyacyl-[acyl-carrier protein] + NADP+ <=> 3-Oxoacyl-[acyl-carrier protein] + NADPH + H+ (R02767, EC 1.1.1.100). Catalysed by 3-oxoacyl-[acyl-carrier protein] reductase: HC352_04655.
UDP-N-acetylmuramoyl-L-alanine <=> UDP-N-acetylmuramoyl-L-alanyl-D-glutamate. ATP + UDP-N-acetylmuramoyl-L-alanine + D-Glutamate <=> ADP + Orthophosphate + UDP-N-acetylmuramoyl-L-alanyl-D-glutamate (R02783, EC 6.3.2.9). Catalysed by UDP-N-acetylmuramoylalanine--D-glutamate ligase: murD (HC352_03205).
UDP-N-acetylmuramoyl-L-alanyl-gamma-D-glutamyl-L-lysine <=> UDPMurNAc(oyl-L-Ala-D-gamma-Glu-L-Lys-D-Ala-D-Ala). ATP + UDP-N-acetylmuramoyl-L-alanyl-gamma-D-glutamyl-L-lysine + D-Alanyl-D-alanine <=> ADP + Orthophosphate + UDPMurNAc(oyl-L-Ala-D-gamma-Glu-L-Lys-D-Ala-D-Ala) (R04573, EC 6.3.2.10). Catalysed by UDP-N-acetylmuramoyl-tripeptide--D-alanyl-D-alanine ligase: HC352_03195.
UDPMurNAc(oyl-L-Ala-D-gamma-Glu-L-Lys-D-Ala-D-Ala) <=> MurAc(oyl-L-Ala-D-gamma-Glu-L-Lys-D-Ala-D-Ala)-diphospho-undecaprenol. UDPMurNAc(oyl-L-Ala-D-gamma-Glu-L-Lys-D-Ala-D-Ala) + di-trans,poly-cis-Undecaprenyl phosphate <=> UMP + MurAc(oyl-L-Ala-D-gamma-Glu-L-Lys-D-Ala-D-Ala)-diphospho-undecaprenol (R05629, EC 2.7.8.13). Catalysed by phospho-N-acetylmuramoyl-pentapeptide-transferase: HC352_03200.
MurAc(oyl-L-Ala-D-gamma-Glu-L-Lys-D-Ala-D-Ala)-diphospho-undecaprenol <=> Undecaprenyl-diphospho-N-acetylmuramoyl-(N-acetylglucosamine)-L-alanyl-gamma-D-glutamyl-L-lysyl-D-alanyl-D-alanine. MurAc(oyl-L-Ala-D-gamma-Glu-L-Lys-D-Ala-D-Ala)-diphospho-undecaprenol + UDP-N-acetyl-alpha-D-glucosamine <=> Undecaprenyl-diphospho-N-acetylmuramoyl-(N-acetylglucosamine)-L-alanyl-gamma-D-glutamyl-L-lysyl-D-alanyl-D-alanine + UDP (R05662, EC 2.4.1.227). Catalysed by UDP-N-acetylglucosamine--N-acetylmuramyl-(pentapeptide) pyrophosphoryl-undecaprenol N-acetylglucosamine transferase: murG.
Undecaprenyl-diphospho-N-acetylmuramoyl-(N-acetylglucosamine)-L-alanyl-gamma-D-glutamyl-L-lysyl-D-alanyl-D-alanine <=> Undecaprenyl-diphospho-N-acetylmuramoyl-(N-acetylglucosamine)-L-alanyl-D-isoglutaminyl-L-lysyl-D-alanyl-D-alanine. ATP + Undecaprenyl-diphospho-N-acetylmuramoyl-(N-acetylglucosamine)-L-alanyl-gamma-D-glutamyl-L-lysyl-D-alanyl-D-alanine + Ammonia <=> ADP + Orthophosphate + Undecaprenyl-diphospho-N-acetylmuramoyl-(N-acetylglucosamine)-L-alanyl-D-isoglutaminyl-L-lysyl-D-alanyl-D-alanine (R05030, EC 6.3.5.13). Catalysed by lipid II isoglutaminyl synthase (glutamine-hydrolysing): HC352_08745; lipid II isoglutaminyl synthase (glutamine-hydrolysing): HC352_08740.
Undecaprenyl-diphospho-N-acetylmuramoyl-(N-acetylglucosamine)-L-alanyl-gamma-D-glutamyl-L-lysyl-D-alanyl-D-alanine <=> Undecaprenyl-diphospho-N-acetylmuramoyl-(N-acetylglucosamine)-L-alanyl-gamma-D-glutamyl-L-lysyl-(L-alanyl)-D-alanyl-D-alanine. L-Alanyl-tRNA + Undecaprenyl-diphospho-N-acetylmuramoyl-(N-acetylglucosamine)-L-alanyl-gamma-D-glutamyl-L-lysyl-D-alanyl-D-alanine <=> tRNA(Ala) + Undecaprenyl-diphospho-N-acetylmuramoyl-(N-acetylglucosamine)-L-alanyl-gamma-D-glutamyl-L-lysyl-(L-alanyl)-D-alanyl-D-alanine (R08779, EC 2.3.2.10). Catalysed by serine/alanine adding enzyme: HC352_00785, HC352_02060, HC352_02065, HC352_02070.
XTP <=> Xanthosine 5'-phosphate. XTP + H2O <=> Xanthosine 5'-phosphate + Diphosphate (R02720, EC 3.6.1.66). Catalysed by XTP/dITP diphosphohydrolase: rdgB.
Pantetheine <=> Pantetheine 4'-phosphate. ATP + Pantetheine <=> ADP + Pantetheine 4'-phosphate (R02971, EC 2.7.1.33). Catalysed by type I pantothenate kinase: HC352_06930.
3-Mercaptolactate <=> Mercaptopyruvate. 3-Mercaptolactate + NAD+ <=> Mercaptopyruvate + NADH + H+ (R03104, EC 1.1.1.27). Catalysed by L-lactate dehydrogenase: HC352_07490.
UDP-N-acetylmuramoyl-L-alanine <=> UDP-N-acetylmuramate. ATP + UDP-N-acetylmuramate + L-Alanine <=> ADP + Orthophosphate + UDP-N-acetylmuramoyl-L-alanine (R03193, EC 6.3.2.8). Catalysed by UDP-N-acetylmuramate--alanine ligase: HC352_03220.
Carbamate <=> Carbamoyl phosphate. ATP + Carbamate <=> ADP + Carbamoyl phosphate (R01395, EC 6.3.5.5). Catalysed by carbamoyl-phosphate synthase large subunit: carB.
D-Allose 6-phosphate <=> D-Allulose 6-phosphate (R09030, EC 5.3.1.6). Catalysed by ribose 5-phosphate isomerase B: HC352_02365.
L-Selenocysteine <=> L-Alanine + Hydrogen selenide. L-Selenocysteine + Reduced acceptor <=> Hydrogen selenide + L-Alanine + Acceptor (R03599, EC 4.4.1.16). Catalysed by cysteine desulfurase / selenocysteine lyase: sufS (HC352_04510).
Glutaminyl-tRNA <=> L-Glutamyl-tRNA(Gln). Glutaminyl-tRNA + L-Glutamate + Orthophosphate + ADP <=> L-Glutamyl-tRNA(Gln) + L-Glutamine + ATP + H2O (R03905, EC 6.3.5.7). Catalysed by aspartyl-tRNA(Asn)/glutamyl-tRNA(Gln) amidotransferase subunit A: gatA (HC352_02155); aspartyl-tRNA(Asn)/glutamyl-tRNA(Gln) amidotransferase subunit B: gatB (HC352_02160); aspartyl-tRNA(Asn)/glutamyl-tRNA(Gln) amidotransferase subunit C: gatC (HC352_02150).
Globoside <=> alpha-D-Galactosyl-(1->4)-beta-D-galactosyl-(1->4)-beta-D-glucosyl-(1<->1)-ceramide. alpha-D-Galactosyl-(1->4)-beta-D-galactosyl-(1->4)-beta-D-glucosyl-(1<->1)-ceramide + N-Acetyl-D-galactosamine <=> Globoside + H2O (R04184, EC 3.2.1.52). Catalysed by hexosaminidase: HC352_00755.
alpha-D-Galactosyl-(1->4)-beta-D-galactosyl-(1->4)-beta-D-glucosyl-(1<->1)-ceramide <=> Lactosylceramide. alpha-D-Galactosyl-(1->4)-beta-D-galactosyl-(1->4)-beta-D-glucosyl-(1<->1)-ceramide + H2O <=> D-Galactose + Lactosylceramide (R03618, EC 3.2.1.22). Catalysed by alpha-galactosidase: HC352_02695.
N-Acetyl-D-galactosaminyl-(N-acetylneuraminyl)-D-galactosyl-D-glucosylceramide <=> GM3. N-Acetyl-D-galactosaminyl-(N-acetylneuraminyl)-D-galactosyl-D-glucosylceramide + H2O <=> GM3 + N-Acetyl-D-galactosamine (R04586, EC 3.2.1.52). Catalysed by hexosaminidase: HC352_00755.
GM3 <=> Lactosylceramide. Lactosylceramide + N-Acetylneuraminate <=> GM3 + H2O (R03491, EC 3.2.1.18). Catalysed by sialidase-1: HC352_08555.
Phenylpropanoate <=> cis-3-(Carboxy-ethyl)-3,5-cyclo-hexadiene-1,2-diol. Phenylpropanoate + Oxygen + NADH + H+ <=> cis-3-(Carboxy-ethyl)-3,5-cyclo-hexadiene-1,2-diol + NAD+ (R06782, EC 1.14.12.19). Catalysed by 3-phenylpropionate/trans-cinnamate dioxygenase ferredoxin component: HC352_04520.
L-Selenomethionine <=> Selenomethionyl-tRNA(Met). ATP + L-Selenomethionine + tRNA(Met) <=> AMP + Diphosphate + Selenomethionyl-tRNA(Met) (R04773, EC 6.1.1.10). Catalysed by methionyl-tRNA synthetase: HC352_07840.
GA2 <=> Lactosylceramide. GA2 + H2O <=> Lactosylceramide + N-Acetyl-D-galactosamine (R03492, EC 3.2.1.52). Catalysed by hexosaminidase: HC352_00755.
1D-chiro-Inositol <=> 1-Keto-D-chiro-inositol. 1D-chiro-Inositol + NAD+ <=> 1-Keto-D-chiro-inositol + NADH + H+ (R09951, EC 1.1.1.369). Catalysed by myo-inositol 2-dehydrogenase / D-chiro-inositol 1-dehydrogenase: iolG.
(S)-2-Aminobutanoate <=> 2-Oxobutanoate. (S)-2-Aminobutanoate + 2-Oxoglutarate <=> 2-Oxobutanoate + L-Glutamate (R10991, EC 2.6.1.42). Catalysed by branched-chain amino acid aminotransferase: HC352_02215.

Other genes on the map:
atpB (HC352_01760): F0F1 ATP synthase subunit A [K02108]
atpF (HC352_01770): F0F1 ATP synthase subunit B [K02109]
atpE (HC352_01765): ATP synthase F0 subunit C [K02110]
HC352_01780: F0F1 ATP synthase subunit alpha [K02111; EC 7.1.2.2, 7.2.2.1]
atpD (HC352_01790): F0F1 ATP synthase subunit beta [K02112; EC 7.1.2.2, 7.2.2.1]
HC352_01775: F0F1 ATP synthase subunit delta [K02113]
atpC (HC352_01795): ATP synthase F1 subunit epsilon [K02114]
HC352_01785: F0F1 ATP synthase subunit gamma [K02115]
HC352_01610: glucosamine-6-phosphate deaminase [K02564; EC 3.5.99.6]
HC352_03185: penicillin-binding protein 2 [K03587; EC 3.4.16.4]
HC352_06030: NAD(P)/FAD-dependent oxidoreductase [K03885; EC 1.6.5.9]
HC352_00485: penicillin-binding protein [K05364]
dacB (HC352_01210): D-alanyl-D-alanine carboxypeptidase/D-alanyl-D-alanine-endopeptidase [K07259; EC 3.4.16.4, 3.4.21.-]
HC352_00190: AGE family epimerase/isomerase [K18479; EC 5.3.1.31]

Modules complete in this genome:
Cysteine biosynthesis, serine => cysteine (M00021)
Adenine ribonucleotide biosynthesis, IMP => ADP,ATP (M00049)
Guanine ribonucleotide biosynthesis, IMP => GDP,GTP (M00050)
Deoxyribonucleotide biosynthesis, ADP/GDP/CDP/UDP => dATP/dGTP/dCTP/dUTP (M00053)
beta-Oxidation, acyl-CoA synthesis (M00086)
C1-unit interconversion, prokaryotes (M00140)
NADH:quinone oxidoreductase, prokaryotes (M00144)
Citrate cycle, first carbon oxidation, oxaloacetate => 2-oxoglutarate (M00010)
Citrate cycle, second carbon oxidation, 2-oxoglutarate => oxaloacetate (M00011)
Glycolysis, core module involving three-carbon compounds (M00002)
PRPP biosynthesis, ribose-5P => PRPP (M00005)
Glycolysis (Embden-Meyerhof pathway), glucose => pyruvate (M00001)
Pentose phosphate pathway, non-oxidative phase, fructose-6P => ribose-5P (M00007)
Citrate cycle (TCA cycle, Krebs cycle) (M00009)
Coenzyme A biosynthesis, pantothenate => CoA (M00120)
Galactose degradation, Leloir pathway, galactose => alpha-D-glucose-1P (M00632)
UDP-Gal biosynthesis, Gal => UDP-Gal (M00554)
F-type ATPase, prokaryotes and chloroplasts (M00157)
Phosphate acetyltransferase-acetate kinase pathway, acetyl-CoA => acetate (M00579)
Fatty acid biosynthesis, elongation (M00083)
Pyruvate oxidation, pyruvate => acetyl-CoA (M00307)
dTDP-L-Rha biosynthesis, Glc-1P => dTDP-L-Rha (M00793)
Lipoic acid biosynthesis, plants and bacteria, octanoyl-ACP => dihydrolipoyl-E2/H (M00881)
Proline degradation, proline => glutamate (M00970)
UDP-GlcNAc biosynthesis, prokaryotes, Fru-6P => UDP-GlcNAc (M00909)
Pyridoxal phosphate biosynthesis, R5P + glyceraldehyde-3P + glutamine => pyridoxal-P (M00916)
UDP-MurNAc biosynthesis, Fru-6P => UDP-MurNAc (M00995)
GDP-Man biosynthesis, Fru-6P => GDP-Man (M01000)
